Lactobacillus salivarius strain KLF004 (Tjmoutinho/Lactobacillus): Glycerolipid metabolism
Organism: Ligilactobacillus salivarius
3 reactions and 4 genes.
The model file names no subsystems; reactions are grouped by the subsystem or pathway that their identifiers have in BiGG, VMH, KEGG or MetaCyc, so a group may be only a fragment of its pathway.

1. glycerol:NAD+ 2-oxidoreductase, EC 1.1.1.6
   NAD + Glycerol <=> NADH + H+ + Glycerone  (cytosol)
   Genes: 1624__SBML_DOTZSBML_DOT__peg_._91 or 1624__SBML_DOTZSBML_DOT__peg_._91

2. ATP:glycerol 3-phosphotransferase, EC 2.7.1.30
   ATP + Glycerol <=> ADP + H+ + Glycerol-3-phosphate  (cytosol)
   Genes: 1624__SBML_DOTZSBML_DOT__peg_._1468

3. Glycerol:NAD+ oxidoreductase, EC 1.1.1.-, 1.1.1.1, 1.1.1.21
   NAD + Glycerol <=> NADH + H+ + D-Glyceraldehyde  (cytosol)
   Genes: 1624__SBML_DOTZSBML_DOT__peg_._1445 or 1624__SBML_DOTZSBML_DOT__peg_._577

Genes: 1624__SBML_DOTZSBML_DOT__peg_._91, 1624__SBML_DOTZSBML_DOT__peg_._1468, 1624__SBML_DOTZSBML_DOT__peg_._1445, 1624__SBML_DOTZSBML_DOT__peg_._577